Metabolic pathways - Megalodesulfovibrio gigas (part 5 of 5)
KEGG pathway dgg01100
Organism: Megalodesulfovibrio gigas (Prokaryotes > Bacteria > Thermodesulfobacteriota > Megalodesulfovibrio)
Derived from the reference map by orthology, which does not show that the pathway is active here.

## Further reactions
  Triacylated phosphatidyl-myo-inositol monomannoside <=> Triacylated phosphatidyl-myo-inositol dimannoside. GDP-D-mannose + Triacylated phosphatidyl-myo-inositol monomannoside <=> GDP + Triacylated phosphatidyl-myo-inositol dimannoside (R12041, EC 2.4.1.346). Catalysed by phosphatidyl-myo-inositol dimannoside synthase: DGI_2231.
  Phosphatidyl-myo-inositol monomannoside <=> Phosphatidyl-myo-inositol dimannoside. GDP-D-mannose + Phosphatidyl-myo-inositol monomannoside <=> GDP + Phosphatidyl-myo-inositol dimannoside (R12040, EC 2.4.1.346). Catalysed by phosphatidyl-myo-inositol dimannoside synthase: DGI_2231.
  2-Polyprenyl-6-methoxy-1,4-benzoquinone <=> 2-Polyprenyl-3-methyl-6-methoxy-1,4-benzoquinone. 2-Polyprenyl-6-methoxy-1,4-benzoquinone + S-Adenosyl-L-methionine <=> 2-Polyprenyl-3-methyl-6-methoxy-1,4-benzoquinone + S-Adenosyl-L-homocysteine (R08774). Catalysed by demethylmenaquinone methyltransferase / 2-methoxy-6-polyprenyl-1,4-benzoquinol methylase: DGI_1399.
  Links Ubiquinol and Ubiquinone. 2 Ubiquinol + Oxygen + 4 H+ <=> 2 Ubiquinone + 2 H2O + 4 H+ (R11325, EC 7.1.1.7). Catalysed by cytochrome bd ubiquinol oxidase subunit I: cydA (DGI_1252); cytochrome bd ubiquinol oxidase subunit II: cydB (DGI_1253).
  L-Aspartate 4-semialdehyde <=> L-Homocysteine. Hydrogen sulfide + L-Aspartate 4-semialdehyde + 2 Reduced ferredoxin + 2 H+ <=> L-Homocysteine + H2O + 2 Oxidized ferredoxin (R12505, EC 2.8.1.16). Catalysed by L-aspartate semialdehyde sulfurtransferase: DGI_1165; L-aspartate semialdehyde sulfurtransferase ferredoxin: DGI_2778.
  meso-2,6-Diaminoheptanedioate <=> UDP-N-acetylmuramoyl-L-alanyl-gamma-D-glutamyl-meso-2,6-diaminopimelate. ATP + UDP-N-acetylmuramoyl-L-alanyl-D-glutamate + meso-2,6-Diaminoheptanedioate <=> ADP + Orthophosphate + UDP-N-acetylmuramoyl-L-alanyl-gamma-D-glutamyl-meso-2,6-diaminopimelate (R02788, EC 6.3.2.13). Catalysed by UDP-N-acetylmuramoyl-L-alanyl-D-glutamate--2,6-diaminopimelate ligase: DGI_0350.
  UDP-N-acetylmuramoyl-L-alanyl-gamma-D-glutamyl-meso-2,6-diaminopimelate <=> UDP-N-acetylmuramoyl-L-alanyl-D-glutamyl-6-carboxy-L-lysyl-D-alanyl-D-alanine. ATP + UDP-N-acetylmuramoyl-L-alanyl-gamma-D-glutamyl-meso-2,6-diaminopimelate + D-Alanyl-D-alanine <=> ADP + Orthophosphate + UDP-N-acetylmuramoyl-L-alanyl-D-glutamyl-6-carboxy-L-lysyl-D-alanyl-D-alanine (R04617, EC 6.3.2.10). Catalysed by UDP-N-acetylmuramoyl-tripeptide--D-alanyl-D-alanine ligase: DGI_0349.
  UDP-N-acetylmuramoyl-L-alanyl-D-glutamyl-6-carboxy-L-lysyl-D-alanyl-D-alanine <=> Undecaprenyl-diphospho-N-acetylmuramoyl-L-alanyl-D-glutamyl-meso-2,6-diaminopimeloyl-D-alanyl-D-alanine. UDP-N-acetylmuramoyl-L-alanyl-D-glutamyl-6-carboxy-L-lysyl-D-alanyl-D-alanine + di-trans,poly-cis-Undecaprenyl phosphate <=> UMP + Undecaprenyl-diphospho-N-acetylmuramoyl-L-alanyl-D-glutamyl-meso-2,6-diaminopimeloyl-D-alanyl-D-alanine (R05630, EC 2.7.8.13). Catalysed by phospho-N-acetylmuramoyl-pentapeptide-transferase: DGI_0348.
  Undecaprenyl-diphospho-N-acetylmuramoyl-L-alanyl-D-glutamyl-meso-2,6-diaminopimeloyl-D-alanyl-D-alanine <=> Undecaprenyl-diphospho-N-acetylmuramoyl-(N-acetylglucosamine)-L-alanyl-D-glutamyl-meso-2,6-diaminopimeloyl-D-alanyl-D-alanine. Undecaprenyl-diphospho-N-acetylmuramoyl-L-alanyl-D-glutamyl-meso-2,6-diaminopimeloyl-D-alanyl-D-alanine + UDP-N-acetyl-alpha-D-glucosamine <=> Undecaprenyl-diphospho-N-acetylmuramoyl-(N-acetylglucosamine)-L-alanyl-D-glutamyl-meso-2,6-diaminopimeloyl-D-alanyl-D-alanine + UDP (R05032, EC 2.4.1.227). Catalysed by UDP-N-acetylglucosamine--N-acetylmuramyl-(pentapeptide) pyrophosphoryl-undecaprenol N-acetylglucosamine transferase: DGI_0345.
  UDP-glucose <=> D-Glucose 1-phosphate. UDP-glucose + H2O <=> UMP + D-Glucose 1-phosphate (R00287, EC 3.6.1.9). Catalysed by nucleoside triphosphate diphosphatase: DGI_3026.
  UDP-glucose <=> alpha,alpha'-Trehalose 6-phosphate. UDP-glucose + alpha-D-Glucose 6-phosphate <=> UDP + alpha,alpha'-Trehalose 6-phosphate (R02737, EC 2.4.1.15). Catalysed by trehalose 6-phosphate synthase: DGI_0752.
  alpha,alpha'-Trehalose 6-phosphate <=> alpha,alpha-Trehalose. alpha,alpha'-Trehalose 6-phosphate + H2O <=> alpha,alpha-Trehalose + Orthophosphate (R02778, EC 3.1.3.12). Catalysed by trehalose 6-phosphate phosphatase: DGI_0751.
  D-Glucuronolactone <=> D-Glucarate. D-Glucuronolactone + NAD+ + 2 H2O <=> D-Glucarate + NADH + H+ (R02957, EC 1.2.1.3). Catalysed by aldehyde dehydrogenase (NAD+): ald.
  Indole-3-acetaldehyde <=> Indole-3-acetate. Indole-3-acetaldehyde + NAD+ + H2O <=> Indole-3-acetate + NADH + H+ (R02678, EC 1.2.1.3). Catalysed by aldehyde dehydrogenase (NAD+): ald.
  3-Hydroxyanthranilate <=> Cinnavalininate. 2 3-Hydroxyanthranilate + 4 Oxygen <=> Cinnavalininate + 2 Superoxide + 2 Hydrogen peroxide + 2 H+ (R02670, EC 1.11.1.6). Catalysed by catalase: cat (DGI_2858).
  Nicotinate D-ribonucleotide <=> Deamino-NAD+. Deamino-NAD+ + H2O <=> AMP + Nicotinate D-ribonucleotide (R03004, EC 3.6.1.9). Catalysed by nucleoside triphosphate diphosphatase: DGI_3026.
  Nicotinate D-ribonucleotide <=> Nicotinate D-ribonucleoside. Nicotinate D-ribonucleotide + H2O <=> Nicotinate D-ribonucleoside + Orthophosphate (R03346, EC 3.1.3.5). Catalysed by 5'/3'-nucleotidase: DGI_2189.
  Nicotinate D-ribonucleoside <=> Nicotinate. Nicotinate D-ribonucleoside + Orthophosphate <=> Nicotinate + alpha-D-Ribose 1-phosphate + H+ (R02295, EC 2.4.2.1). Catalysed by purine-nucleoside phosphorylase: deoD.
  NAD+ <=> NADP+. ATP + NAD+ <=> ADP + NADP+ (R00104, EC 2.7.1.23). Catalysed by NAD+ kinase: DGI_3275.
  NAD+ <=> Nicotinamide. NAD+ + Histone N6-acetyl-L-lysine + H2O <=> Nicotinamide + Histone-L-lysine + O-Acetyl-ADP-ribose + H+ (R10633, EC 2.3.1.286). Catalysed by NAD-dependent protein deacetylase/lipoamidase: DGI_3175.
  NAD+ <=> Nicotinamide. NAD+ + Protein N6-acetyl-L-lysine + H2O <=> Nicotinamide + Protein lysine + O-Acetyl-ADP-ribose + H+ (R10634, EC 2.3.1.286). Catalysed by NAD-dependent protein deacetylase/lipoamidase: DGI_3175.
  dGDP <=> dGTP. dGTP + Pyruvate <=> dGDP + Phosphoenolpyruvate (R01858, EC 2.7.1.40). Catalysed by pyruvate kinase: pyk.
  dGDP <=> dGMP. ATP + dGMP <=> ADP + dGDP (R02090, EC 2.7.4.8). Catalysed by guanylate kinase: DGI_3217.
  dCDP <=> dCMP. ATP + dCMP <=> ADP + dCDP (R01665, EC 2.7.4.25). Catalysed by CMP/dCMP kinase: DGI_3029.
  L-Alanine <=> Pyruvate. L-Alanine + NAD+ + H2O <=> Pyruvate + Ammonia + NADH + H+ (R00396, EC 1.4.1.1). Catalysed by alanine dehydrogenase: DGI_1796, DGI_1888.
  L-Alanine <=> D-Alanine (R00401, EC 5.1.1.1). Catalysed by alanine racemase: DGI_2614.
  Formylmethanofuran <=> Formate. Formylmethanofuran + H2O <=> Formate + Methanofuran (R08060, EC 1.2.7.12). Catalysed by formylmethanofuran dehydrogenase subunit E: DGI_0631, DGI_3088.
  Formate <=> CO2. Formate + NAD+ <=> H+ + CO2 + NADH (R00519, EC 1.17.1.9). Catalysed by formate dehydrogenase major subunit: fdhA (DGI_1366), fdnG (DGI_3334); formate dehydrogenase iron-sulfur subunit: fdhB (DGI_1364), DGI_3335.
  Formate <=> CO2. Formate + Coenzyme F420 <=> CO2 + Reduced coenzyme F420 (R10797, EC 1.17.98.3). Catalysed by formate dehydrogenase (coenzyme F420) beta subunit: floxC.
  Indole <=> L-Tryptophan. L-Serine + Indole <=> L-Tryptophan + H2O (R00674, EC 4.2.1.20). Catalysed by tryptophan synthase alpha chain: DGI_0603; tryptophan synthase beta chain: DGI_0602.
  O-Phospho-L-serine <=> L-Cysteine. O-Phospho-L-serine + Hydrogen sulfide <=> L-Cysteine + Orthophosphate (R07274, EC 2.5.1.47). Catalysed by cysteine synthase: cysK.
  dTTP <=> dTMP. dTTP + H2O <=> dTMP + Diphosphate (R11323, EC 3.6.1.9, 3.6.1.-). Catalysed by nucleoside triphosphate diphosphatase: DGI_3026; nucleoside triphosphate pyrophosphatase: DGI_1487.
  Thymidine <=> dTMP. dTMP + H2O <=> Thymidine + Orthophosphate (R01569, EC 3.1.3.5). Catalysed by 5'/3'-nucleotidase: DGI_2189.
  Biotin <=> Biotinyl-5'-AMP. ATP + Biotin <=> Diphosphate + Biotinyl-5'-AMP (R01074, EC 6.3.4.15). Catalysed by BirA family transcriptional regulator, biotin operon repressor / biotin---[acetyl-CoA-carboxylase] ligase: pycA (DGI_3401).
  Biotinyl-5'-AMP <=> Holo-[carboxylase]. Biotinyl-5'-AMP + Apo-[carboxylase] <=> AMP + Holo-[carboxylase] (R05145, EC 6.3.4.15). Catalysed by BirA family transcriptional regulator, biotin operon repressor / biotin---[acetyl-CoA-carboxylase] ligase: pycA.
  HCO3- <=> CO2. HCO3- + H+ <=> CO2 + H2O (R10092, EC 4.2.1.1). Catalysed by carbonic anhydrase: DGI_3028, DGI_3514.
  Starch <=> Dextrin. Starch <=> Dextrin + Maltose (R02112, EC 3.2.1.1). Catalysed by maltose alpha-D-glucosyltransferase / alpha-amylase: DGI_1199.
  Maltodextrin <=> Maltose. Maltodextrin + H2O <=> Maltose (R11262, EC 3.2.1.1). Catalysed by maltose alpha-D-glucosyltransferase / alpha-amylase: DGI_1199.
  Maltose <=> alpha,alpha-Trehalose (R01557, EC 5.4.99.16). Catalysed by maltose alpha-D-glucosyltransferase / alpha-amylase: DGI_1199.
  Maltose <=> D-Glucose. Amylose + n D-Glucose <=> n Maltose (R05196, EC 2.4.1.25). Catalysed by 4-alpha-glucanotransferase: DGI_2638.
  S-Adenosyl-L-homocysteine <=> S-Inosyl-L-homocysteine. S-Adenosyl-L-homocysteine + H2O <=> S-Inosyl-L-homocysteine + Ammonia (R00193, EC 3.5.4.28). Catalysed by 5-methylthioadenosine/S-adenosylhomocysteine deaminase: DGI_2747, DGI_2748.
  3-Dehydrosphinganine <=> Oxidized ceramide. 3-Dehydrosphinganine + Acyl-CoA <=> Oxidized ceramide + CoA (R13552, EC 2.3.1.-). Catalysed by bacterial ceramide synthase: DGI_2348.
  Reduced FMN <=> Prenylated FMNH2. Dimethylallyl phosphate + Reduced FMN <=> Prenylated FMNH2 + Orthophosphate (R11225, EC 2.5.1.129). Catalysed by flavin prenyltransferase: DGI_1103.
  Molybdoenzyme molybdenum cofactor <=> Guanylyl molybdenum cofactor. Molybdoenzyme molybdenum cofactor + GTP <=> Guanylyl molybdenum cofactor + Diphosphate (R11581, EC 2.7.7.77). Catalysed by molybdenum cofactor guanylyltransferase: DGI_0761.
  Propanoate <=> Propanoyl-CoA. ATP + Propanoate + CoA <=> AMP + Diphosphate + Propanoyl-CoA (R00925, EC 6.2.1.1). Catalysed by acetyl-CoA synthetase: DGI_0581, DGI_1438, DGI_1737.
  Propanoate <=> Propanoyl phosphate. ATP + Propanoate <=> ADP + Propanoyl phosphate (R01353, EC 2.7.2.1). Catalysed by acetate kinase: DGI_1419.
  D-Tagatose 6-phosphate <=> D-Tagatose 1,6-bisphosphate. D-Tagatose 6-phosphate + ATP <=> D-Tagatose 1,6-bisphosphate + ADP (R03236, EC 2.7.1.11). Catalysed by 6-phosphofructokinase 1: pfkA.
  D-Tagatose 6-phosphate <=> D-Tagatose 1,6-bisphosphate. CTP + D-Tagatose 6-phosphate <=> CDP + D-Tagatose 1,6-bisphosphate (R03237, EC 2.7.1.11). Catalysed by 6-phosphofructokinase 1: pfkA.
  D-Tagatose 6-phosphate <=> D-Tagatose 1,6-bisphosphate. UTP + D-Tagatose 6-phosphate <=> UDP + D-Tagatose 1,6-bisphosphate (R03238, EC 2.7.1.11). Catalysed by 6-phosphofructokinase 1: pfkA.
  D-Tagatose 6-phosphate <=> D-Tagatose 1,6-bisphosphate. ITP + D-Tagatose 6-phosphate <=> IDP + D-Tagatose 1,6-bisphosphate (R03239, EC 2.7.1.11). Catalysed by 6-phosphofructokinase 1: pfkA.
  myo-Inositol 4-phosphate <=> myo-Inositol. myo-Inositol 4-phosphate + H2O <=> myo-Inositol + Orthophosphate (R01186, EC 3.1.3.25). Catalysed by myo-inositol-1(or 4)-monophosphatase: DGI_0335.
  Agmatine <=> N-Carbamoylputrescine. Agmatine + H2O <=> N-Carbamoylputrescine + Ammonia (R01416, EC 3.5.3.12). Catalysed by agmatine deiminase: aquA (DGI_2329).
  N-Carbamoylputrescine <=> Putrescine. N-Carbamoylputrescine + H2O <=> Putrescine + CO2 + Ammonia (R01152, EC 3.5.1.53). Catalysed by N-carbamoylputrescine amidase: DGI_0079.
  4-Aminobutyraldehyde <=> 4-Aminobutanoate. 4-Aminobutyraldehyde + NADP+ + H2O <=> 4-Aminobutanoate + NADPH + H+ (R01986, EC 1.2.1.3). Catalysed by aldehyde dehydrogenase (NAD+): ald.
  4-Aminobutyraldehyde <=> 4-Aminobutanoate. 4-Aminobutyraldehyde + NAD+ + H2O <=> 4-Aminobutanoate + NADH + H+ (R02549, EC 1.2.1.3). Catalysed by aldehyde dehydrogenase (NAD+): ald.
  3,4-Dihydroxymandelaldehyde <=> 3,4-Dihydroxyphenylethyleneglycol. 3,4-Dihydroxyphenylethyleneglycol + NAD+ <=> 3,4-Dihydroxymandelaldehyde + NADH + H+ (R04880, EC 1.1.1.1). Catalysed by alcohol dehydrogenase: DGI_1044; alcohol dehydrogenase: DGI_1047.
  N-Methylhydantoin <=> N-Carbamoylsarcosine. ATP + N-Methylhydantoin + 2 H2O <=> ADP + Orthophosphate + N-Carbamoylsarcosine (R03187, EC 3.5.2.14). Catalysed by N-methylhydantoinase A: DGI_1203; N-methylhydantoinase B: DGI_1204.
  L-Glutamate 5-semialdehyde <=> L-Glutamate. L-Glutamate 5-semialdehyde + NAD+ + H2O <=> L-Glutamate + NADH + H+ (R00245, EC 1.2.1.88). Catalysed by RHH-type transcriptional regulator, proline utilization regulon repressor / proline dehydrogenase / delta 1-pyrroline-5-carboxylate dehydrogenase: DGI_1989.
  3'-Phosphoadenylyl sulfate <=> Adenylyl sulfate. 3'-Phosphoadenylyl sulfate + H2O <=> Adenylyl sulfate + Orthophosphate (R00508, EC 3.1.3.7). Catalysed by 3'(2'), 5'-bisphosphate nucleotidase: DGI_1852; bifunctional oligoribonuclease and PAP phosphatase NrnA: DGI_1556.
  sn-Glycerol 3-phosphate <=> Glycerone phosphate. sn-Glycerol 3-phosphate + NAD+ <=> Glycerone phosphate + NADH + H+ (R00842, EC 1.1.1.94). Catalysed by glycerol-3-phosphate dehydrogenase (NAD(P)+): DGI_1390.
  sn-Glycerol 3-phosphate <=> Glycerone phosphate. sn-Glycerol 3-phosphate + NADP+ <=> Glycerone phosphate + NADPH + H+ (R00844, EC 1.1.1.94). Catalysed by glycerol-3-phosphate dehydrogenase (NAD(P)+): DGI_1390.
  sn-Glycerol 3-phosphate <=> Glycerone phosphate. sn-Glycerol 3-phosphate + FAD <=> Glycerone phosphate + FADH2 (R00848, EC 1.1.5.3). Catalysed by glycerol-3-phosphate dehydrogenase: DGI_0137.
  sn-Glycerol 3-phosphate <=> 1-Acyl-sn-glycerol 3-phosphate. Acyl phosphate + sn-Glycerol 3-phosphate <=> 1-Acyl-sn-glycerol 3-phosphate + Orthophosphate (R12241, EC 2.3.1.275). Catalysed by acyl phosphate:glycerol-3-phosphate acyltransferase: DGI_1219.
  1,2-Diacyl-sn-glycerol <=> Phosphatidate. ATP + 1,2-Diacyl-sn-glycerol <=> ADP + Phosphatidate (R02240, EC 2.7.1.107). Catalysed by diacylglycerol kinase (ATP): DGI_3004, DGI_3282.
  Ethanolamine <=> Acetaldehyde. Ethanolamine <=> Acetaldehyde + Ammonia (R00749, EC 4.3.1.7). Catalysed by ethanolamine ammonia-lyase large subunit: DGI_0527; ethanolamine ammonia-lyase small subunit: DGI_0528.
  CDP-diacylglycerol <=> Phosphatidylglycerophosphate. CDP-diacylglycerol + sn-Glycerol 3-phosphate <=> CMP + Phosphatidylglycerophosphate (R01801, EC 2.7.8.5). Catalysed by CDP-diacylglycerol---glycerol-3-phosphate 3-phosphatidyltransferase: DGI_2530.
  Phosphatidylglycerophosphate <=> Phosphatidylglycerol. Phosphatidylglycerophosphate + H2O <=> Phosphatidylglycerol + Orthophosphate (R02029, EC 3.1.3.27). Catalysed by phosphatidylglycerophosphatase A: DGI_1820.
  D-Glucose 6-phosphate <=> D-Glucose. ATP + D-Glucose <=> ADP + D-Glucose 6-phosphate (R00299, EC 2.7.1.2). Catalysed by glucokinase: gck.
  D-Glucose 6-phosphate <=> D-Fructose 6-phosphate (R00771, EC 5.3.1.9). Catalysed by glucose-6-phosphate isomerase: gpi.
  Cys-Gly <=> Glycine + L-Cysteine. Cys-Gly + H2O <=> L-Cysteine + Glycine (R00899, EC 3.4.11.1). Catalysed by leucyl aminopeptidase: DGI_1154.
  R-S-Cysteinylglycine <=> S-Substituted L-cysteine. R-S-Cysteinylglycine + H2O <=> S-Substituted L-cysteine + Glycine (R04951, EC 3.4.11.1). Catalysed by leucyl aminopeptidase: DGI_1154.
  Glutathione disulfide <=> Glutathione. 2 Glutathione + NADP+ <=> Glutathione disulfide + NADPH + H+ (R00115, EC 1.8.1.7). Catalysed by glutathione reductase (NADPH): DGI_0424.
  Nitroalkane <=> Nitrite. Ethylnitronate + Oxygen + Reduced FMN <=> Acetaldehyde + Nitrite + FMN + H2O (R00025, EC 1.13.12.16). Catalysed by nitronate monooxygenase: DGI_3415.
  Trithionate <=> HSO3-. Trithionate + HO- + NAD+ + 2 H2O <=> 3 HSO3- + NADH + H+ (R00295, EC 1.8.1.22). Catalysed by dissimilatory sulfite reductase alpha subunit: dsrA; dissimilatory sulfite reductase beta subunit: dsrB.
  L-Asparagine <=> L-Aspartate. ATP + L-Aspartate + L-Glutamine + H2O <=> AMP + Diphosphate + L-Asparagine + L-Glutamate (R00578, EC 6.3.5.4). Catalysed by asparagine synthase (glutamine-hydrolysing): DGI_0259, asn (DGI_1613), asnB (DGI_4019).
  ITP <=> IMP. ITP + H2O <=> IMP + Diphosphate (R00720, EC 3.6.1.66). Catalysed by XTP/dITP diphosphohydrolase: DGI_0669; nucleoside triphosphate diphosphatase: DGI_3026.
  ITP <=> IDP. ATP + IDP <=> ADP + ITP (R00722, EC 2.7.4.6). Catalysed by nucleoside-diphosphate kinase: DGI_2724.
  Ethanol <=> Acetaldehyde. Ethanol + NAD+ <=> Acetaldehyde + NADH + H+ (R00754, EC 1.1.1.1). Catalysed by alcohol dehydrogenase: DGI_1044; alcohol dehydrogenase: DGI_1047.
  O-Acetyl-L-homoserine <=> L-Homocysteine. O-Acetyl-L-homoserine + Hydrogen sulfide <=> L-Homocysteine + Acetate (R01287, EC 2.5.1.49). Catalysed by O-acetylhomoserine (thiol)-lyase: DGI_2970.
  Cob(I)alamin <=> Cobamide coenzyme. ATP + Cob(I)alamin <=> Triphosphate + Cobamide coenzyme (R01492, EC 2.5.1.17). Catalysed by cob(I)alamin adenosyltransferase: DGI_3197.
  Deoxycytidine <=> dCMP. dCMP + H2O <=> Deoxycytidine + Orthophosphate (R01664, EC 3.1.3.5). Catalysed by 5'/3'-nucleotidase: DGI_2189.
  (R)-S-Lactoylglutathione <=> (R)-Lactate. (R)-S-Lactoylglutathione + H2O <=> Glutathione + (R)-Lactate (R01736, EC 3.1.2.6). Catalysed by hydroxyacylglutathione hydrolase: DGI_0812, DGI_1334.
  O-Acetyl-L-homoserine <=> L-Homoserine. Acetyl-CoA + L-Homoserine <=> CoA + O-Acetyl-L-homoserine (R01776, EC 2.3.1.31). Catalysed by homoserine O-acetyltransferase/O-succinyltransferase: DGI_1327.
  O-Acetyl-L-homoserine <=> L-Homocysteine. O-Acetyl-L-homoserine + Thiosulfate + Thioredoxin + H+ <=> L-Homocysteine + Sulfite + Thioredoxin disulfide + Acetate (R02026). Catalysed by O-acetylhomoserine (thiol)-lyase: DGI_2970.
  Imidazole-4-acetaldehyde <=> Imidazole-4-acetate. Imidazole-4-acetaldehyde + NAD+ + H2O <=> Imidazole-4-acetate + NADH + H+ (R04065, EC 1.2.1.3). Catalysed by aldehyde dehydrogenase (NAD+): ald.
  Nicotinamide-beta-riboside <=> Nicotinamide. Nicotinamide-beta-riboside + Orthophosphate <=> Nicotinamide + alpha-D-Ribose 1-phosphate (R02294, EC 2.4.2.1). Catalysed by purine-nucleoside phosphorylase: deoD.
  Nicotinamide-beta-riboside <=> Nicotinamide D-ribonucleotide. Nicotinamide D-ribonucleotide + H2O <=> Nicotinamide-beta-riboside + Orthophosphate (R02323, EC 3.1.3.5). Catalysed by 5'/3'-nucleotidase: DGI_2189.
  Nicotinamide D-ribonucleotide <=> NAD+. NAD+ + H2O <=> AMP + Nicotinamide D-ribonucleotide (R00103, EC 3.6.1.9). Catalysed by nucleoside triphosphate diphosphatase: DGI_3026.
  Nicotinamide D-ribonucleotide <=> NAD+. ATP + Nicotinamide D-ribonucleotide <=> Diphosphate + NAD+ (R00137, EC 2.7.7.18). Catalysed by nicotinate-nucleotide adenylyltransferase: DGI_0085.
  Nicotinamide D-ribonucleotide <=> Nicotinate D-ribonucleotide. Nicotinamide D-ribonucleotide + H2O <=> Nicotinate D-ribonucleotide + Ammonia (R02322, EC 3.5.1.42). Catalysed by nicotinamide-nucleotide amidase: DGI_3034.
  Deoxyuridine <=> dUMP. dUMP + H2O <=> Deoxyuridine + Orthophosphate (R02102, EC 3.1.3.5). Catalysed by 5'/3'-nucleotidase: DGI_2189.
  Deoxyuridine <=> Uracil. Deoxyuridine + Orthophosphate <=> Uracil + 2-Deoxy-D-ribose 1-phosphate (R02484, EC 2.4.2.1). Catalysed by purine-nucleoside phosphorylase: deoD.
  beta-D-Fructose 6-phosphate <=> alpha-D-Glucose 6-phosphate. alpha-D-Glucose 6-phosphate <=> beta-D-Fructose 6-phosphate (R02740, EC 5.3.1.9). Catalysed by glucose-6-phosphate isomerase: gpi.
  3-Oxoacyl-[acyl-carrier protein] <=> (3R)-3-Hydroxyacyl-[acyl-carrier protein]. (3R)-3-Hydroxyacyl-[acyl-carrier protein] + NADP+ <=> 3-Oxoacyl-[acyl-carrier protein] + NADPH + H+ (R02767, EC 1.1.1.100). Catalysed by 3-oxoacyl-[acyl-carrier protein] reductase: DGI_1916.
  (3R)-3-Hydroxyacyl-[acyl-carrier protein] <=> trans-2,3-Dehydroacyl-[acyl-carrier protein]. (3R)-3-Hydroxyacyl-[acyl-carrier protein] <=> trans-2,3-Dehydroacyl-[acyl-carrier protein] + H2O (R10208, EC 4.2.1.59). Catalysed by 3-hydroxyacyl-[acyl-carrier-protein] dehydratase: DGI_0435.
  UDP-N-acetylmuramoyl-L-alanine <=> UDP-N-acetylmuramoyl-L-alanyl-D-glutamate. ATP + UDP-N-acetylmuramoyl-L-alanine + D-Glutamate <=> ADP + Orthophosphate + UDP-N-acetylmuramoyl-L-alanyl-D-glutamate (R02783, EC 6.3.2.9). Catalysed by UDP-N-acetylmuramoylalanine--D-glutamate ligase: DGI_0347.
  UDP-N-acetylmuramoyl-L-alanyl-gamma-D-glutamyl-L-lysine <=> UDPMurNAc(oyl-L-Ala-D-gamma-Glu-L-Lys-D-Ala-D-Ala). ATP + UDP-N-acetylmuramoyl-L-alanyl-gamma-D-glutamyl-L-lysine + D-Alanyl-D-alanine <=> ADP + Orthophosphate + UDPMurNAc(oyl-L-Ala-D-gamma-Glu-L-Lys-D-Ala-D-Ala) (R04573, EC 6.3.2.10). Catalysed by UDP-N-acetylmuramoyl-tripeptide--D-alanyl-D-alanine ligase: DGI_0349.
  UDPMurNAc(oyl-L-Ala-D-gamma-Glu-L-Lys-D-Ala-D-Ala) <=> MurAc(oyl-L-Ala-D-gamma-Glu-L-Lys-D-Ala-D-Ala)-diphospho-undecaprenol. UDPMurNAc(oyl-L-Ala-D-gamma-Glu-L-Lys-D-Ala-D-Ala) + di-trans,poly-cis-Undecaprenyl phosphate <=> UMP + MurAc(oyl-L-Ala-D-gamma-Glu-L-Lys-D-Ala-D-Ala)-diphospho-undecaprenol (R05629, EC 2.7.8.13). Catalysed by phospho-N-acetylmuramoyl-pentapeptide-transferase: DGI_0348.
  MurAc(oyl-L-Ala-D-gamma-Glu-L-Lys-D-Ala-D-Ala)-diphospho-undecaprenol <=> Undecaprenyl-diphospho-N-acetylmuramoyl-(N-acetylglucosamine)-L-alanyl-gamma-D-glutamyl-L-lysyl-D-alanyl-D-alanine. MurAc(oyl-L-Ala-D-gamma-Glu-L-Lys-D-Ala-D-Ala)-diphospho-undecaprenol + UDP-N-acetyl-alpha-D-glucosamine <=> Undecaprenyl-diphospho-N-acetylmuramoyl-(N-acetylglucosamine)-L-alanyl-gamma-D-glutamyl-L-lysyl-D-alanyl-D-alanine + UDP (R05662, EC 2.4.1.227). Catalysed by UDP-N-acetylglucosamine--N-acetylmuramyl-(pentapeptide) pyrophosphoryl-undecaprenol N-acetylglucosamine transferase: DGI_0345.
  XTP <=> Xanthosine 5'-phosphate. XTP + H2O <=> Xanthosine 5'-phosphate + Diphosphate (R02720, EC 3.6.1.66). Catalysed by XTP/dITP diphosphohydrolase: DGI_0669.
  Pantetheine <=> Pantetheine 4'-phosphate. ATP + Pantetheine <=> ADP + Pantetheine 4'-phosphate (R02971, EC 2.7.1.33). Catalysed by type III pantothenate kinase: DGI_0705.
  UDP-N-acetylmuramoyl-L-alanine <=> UDP-N-acetylmuramate. ATP + UDP-N-acetylmuramate + L-Alanine <=> ADP + Orthophosphate + UDP-N-acetylmuramoyl-L-alanine (R03193, EC 6.3.2.8). Catalysed by UDP-N-acetylmuramate--alanine ligase: DGI_0344.
  4-Trimethylammoniobutanal <=> 4-Trimethylammoniobutanoate. 4-Trimethylammoniobutanal + NAD+ + H2O <=> 4-Trimethylammoniobutanoate + NADH + H+ (R03283, EC 1.2.1.3). Catalysed by aldehyde dehydrogenase (NAD+): ald.
  2-Carboxy-2,5-dihydro-5-oxofuran-2-acetate <=> 2-Oxo-2,3-dihydrofuran-5-acetate. 2-Carboxy-2,5-dihydro-5-oxofuran-2-acetate <=> 2-Oxo-2,3-dihydrofuran-5-acetate + CO2 (R03470, EC 4.1.1.44). Catalysed by 4-carboxymuconolactone decarboxylase: DGI_0613.
  2',3'-Cyclic AMP <=> 3'-AMP. 2',3'-Cyclic AMP + H2O <=> 3'-AMP (R03537, EC 3.1.4.16). Catalysed by 2',3'-cyclic-nucleotide 2'-phosphodiesterase: DGI_2288.
  3'-AMP <=> Adenosine. 3'-AMP + H2O <=> Adenosine + Orthophosphate (R01562, EC 3.1.3.6). Catalysed by 5'/3'-nucleotidase: DGI_2189.
  2',3'-Cyclic UMP <=> 3'-UMP. 2',3'-Cyclic UMP + H2O <=> 3'-UMP (R03538, EC 3.1.4.16). Catalysed by 2',3'-cyclic-nucleotide 2'-phosphodiesterase: DGI_2288.
  3'-UMP <=> Uridine. 3'-UMP + H2O <=> Uridine + Orthophosphate (R01877, EC 3.1.3.6). Catalysed by 5'/3'-nucleotidase: DGI_2189.
  Carbamate <=> Carbamoyl phosphate. ATP + Carbamate <=> ADP + Carbamoyl phosphate (R01395, EC 6.3.5.5). Catalysed by carbamoyl-phosphate synthase large subunit: DGI_0189; carbamoyl-phosphate synthase small subunit: carA.
  D-Allose 6-phosphate <=> D-Allulose 6-phosphate (R09030, EC 5.3.1.6). Catalysed by ribose 5-phosphate isomerase B: DGI_3457.
  Hydrogen selenide <=> Selenophosphoric acid. ATP + Hydrogen selenide + H2O <=> AMP + Selenophosphoric acid + Orthophosphate (R03595, EC 2.7.9.3). Catalysed by selenide, water dikinase: selD (DGI_2804).
  Selenophosphoric acid <=> L-Selenocysteinyl-tRNA(Sec). L-Seryl-tRNA(Sec) + Selenophosphoric acid <=> L-Selenocysteinyl-tRNA(Sec) + Orthophosphate (R08219, EC 2.9.1.1). Catalysed by L-seryl-tRNA(Ser) seleniumtransferase: selA (DGI_1861).
  Glutaminyl-tRNA <=> L-Glutamine. ATP + L-Glutamine + tRNA(Gln) <=> AMP + Diphosphate + Glutaminyl-tRNA (R03652, EC 6.1.1.18). Catalysed by glutaminyl-tRNA synthetase: DGI_0272.
  Glutaminyl-tRNA <=> L-Glutamyl-tRNA(Gln). Glutaminyl-tRNA + L-Glutamate + Orthophosphate + ADP <=> L-Glutamyl-tRNA(Gln) + L-Glutamine + ATP + H2O (R03905, EC 6.3.5.7). Catalysed by aspartyl-tRNA(Asn)/glutamyl-tRNA(Gln) amidotransferase subunit A: gatA (DGI_3211); aspartyl-tRNA(Asn)/glutamyl-tRNA(Gln) amidotransferase subunit B: DGI_1747; aspartyl-tRNA(Asn)/glutamyl-tRNA(Gln) amidotransferase subunit C: gatC (DGI_3210).
  2',3'-Cyclic CMP <=> 3'-CMP. 2',3'-Cyclic CMP + H2O <=> 3'-CMP (R03929, EC 3.1.4.16). Catalysed by 2',3'-cyclic-nucleotide 2'-phosphodiesterase: DGI_2288.
  3'-CMP <=> Cytidine. 3'-CMP + H2O <=> Cytidine + Orthophosphate (R02370, EC 3.1.3.6). Catalysed by 5'/3'-nucleotidase: DGI_2189.
  2-Aminoethylphosphonate <=> Phosphonoacetaldehyde. 2-Aminoethylphosphonate + Pyruvate <=> Phosphonoacetaldehyde + L-Alanine (R04152, EC 2.6.1.37). Catalysed by 2-aminoethylphosphonate-pyruvate transaminase: DGI_0774.
  5-Hydroxyindoleacetaldehyde <=> 5-Hydroxyindoleacetate. 5-Hydroxyindoleacetaldehyde + NAD+ + H2O <=> 5-Hydroxyindoleacetate + H+ + NADH (R04903, EC 1.2.1.3). Catalysed by aldehyde dehydrogenase (NAD+): ald.
  L-Selenocystathionine <=> Selenohomocysteine. L-Selenocystathionine + H2O <=> Selenohomocysteine + Ammonia + Pyruvate (R04941, EC 4.4.1.13). Catalysed by cysteine-S-conjugate beta-lyase: DGI_2971.
  Selenohomocysteine <=> L-Selenomethionine. Selenohomocysteine + 5-Methyltetrahydropteroyltri-L-glutamate <=> L-Selenomethionine + Tetrahydropteroyltri-L-glutamate (R09365, EC 2.1.1.13). Catalysed by 5-methyltetrahydrofolate--homocysteine methyltransferase: acsE.
  L-Selenomethionine <=> Selenomethionyl-tRNA(Met). ATP + L-Selenomethionine + tRNA(Met) <=> AMP + Diphosphate + Selenomethionyl-tRNA(Met) (R04773, EC 6.1.1.10). Catalysed by methionyl-tRNA synthetase: DGI_1734.
  2',3'-Cyclic GMP <=> Guanosine 3'-phosphate. 2',3'-Cyclic GMP + H2O <=> Guanosine 3'-phosphate (R05135, EC 3.1.4.16). Catalysed by 2',3'-cyclic-nucleotide 2'-phosphodiesterase: DGI_2288.
  Guanosine 3'-phosphate <=> Guanosine. Guanosine 3'-phosphate + H2O <=> Guanosine + Orthophosphate (R02148, EC 3.1.3.6). Catalysed by 5'/3'-nucleotidase: DGI_2189.
  trans-3-Chloroacrylic acid <=> trans-3-Chloroallyl aldehyde. trans-3-Chloroallyl aldehyde + H2O <=> trans-3-Chloroacrylic acid + 2 H+ (R05237, EC 1.2.1.3). Catalysed by aldehyde dehydrogenase (NAD+): ald.
  trans-3-Chloroallyl aldehyde <=> trans-3-Chloro-2-propene-1-ol. trans-3-Chloro-2-propene-1-ol + NAD+ <=> trans-3-Chloroallyl aldehyde + NADH + H+ (R05233, EC 1.1.1.1). Catalysed by alcohol dehydrogenase: DGI_1044; alcohol dehydrogenase: DGI_1047.
  cis-3-Chloroacrylic acid <=> cis-3-Chloroallyl aldehyde. cis-3-Chloroallyl aldehyde + H2O <=> cis-3-Chloroacrylic acid + 2 H+ (R05238, EC 1.2.1.3). Catalysed by aldehyde dehydrogenase (NAD+): ald.
  cis-3-Chloroallyl aldehyde <=> cis-3-Chloro-2-propene-1-ol. cis-3-Chloro-2-propene-1-ol + NAD+ <=> cis-3-Chloroallyl aldehyde + NADH + H+ (R05234, EC 1.1.1.1). Catalysed by alcohol dehydrogenase: DGI_1044; alcohol dehydrogenase: DGI_1047.
  Chloroacetic acid <=> Chloroacetaldehyde. Chloroacetaldehyde + NAD+ + H2O <=> Chloroacetic acid + NADH + H+ (R05286, EC 1.2.1.3). Catalysed by aldehyde dehydrogenase (NAD+): ald.
  Cobalt-precorrin 3 <=> Cobalt-precorrin 4. Cobalt-precorrin 3 + S-Adenosyl-L-methionine <=> Cobalt-precorrin 4 + S-Adenosyl-L-homocysteine (R05809, EC 2.1.1.131). Catalysed by precorrin-3B C17-methyltransferase / cobalt-factor III methyltransferase: DGI_1396.
  L-Allothreonine <=> Glycine. L-Allothreonine <=> Glycine + Acetaldehyde (R06171, EC 4.1.2.48). Catalysed by threonine aldolase: ltaE.
  (S)-2-Aminobutanoate <=> 2-Oxobutanoate. (S)-2-Aminobutanoate + 2-Oxoglutarate <=> 2-Oxobutanoate + L-Glutamate (R10991, EC 2.6.1.42). Catalysed by branched-chain amino acid aminotransferase: DGI_0204, DGI_0410.
  Acyl-[acyl-carrier protein] <=> Acyl phosphate. Acyl-[acyl-carrier protein] + Orthophosphate <=> Acyl phosphate + Acyl-carrier protein (R12240, EC 2.3.1.274). Catalysed by phosphate acyltransferase: DGI_1918.
  Acyl-[acyl-carrier protein] + Malonyl-[acyl-carrier protein] <=> 3-Oxoacyl-[acyl-carrier protein] + CO2 + Acyl-carrier protein (R02768, EC 2.3.1.179). Catalysed by 3-oxoacyl-[acyl-carrier-protein] synthase II: DGI_1913.

## Other genes on the map
  atpB (DGI_1501): putative ATP synthase F0 subunit alpha [K02108]
  atpF (DGI_0653): putative H+transporting two-sector ATPase subunit B/B' [K02109]
  atpF1 (DGI_0654): putative H+-transporting two-sector ATPase subunit B/B' [K02109]
  atpE (DGI_1502): putative ATP synthase F0, [K02110]
  atpA (DGI_0651): putative F0F1 ATP synthase subunit alpha [K02111; EC 7.1.2.2, 7.2.2.1]
  atpD (DGI_0649): putative ATP synthase F1, beta subunit [K02112; EC 7.1.2.2, 7.2.2.1]
  atpH (DGI_0652): putative F0F1 ATP synthase subunit delta [K02113]
  atpC (DGI_0648): putative F0F1 ATP synthase subunit epsilon [K02114]
  atpG (DGI_0650): putative F0F1 ATP synthase subunit gamma [K02115]
  DGI_3065: putative V-type ATP synthase subunit [K02117; EC 7.1.2.2, 7.2.2.1]
  DGI_3064: hypothetical protein [K02118]
  DGI_3063: hypothetical protein [K02120]
  DGI_3067: hypothetical protein [K02121]
  DGI_3062: putative V-type ATPase subunit [K02123]
  DGI_3061: putative V-type ATP synthase subunit K [K02124]
  DGI_0351: putative peptidoglycan glycosyltransferase [K03587; EC 3.4.16.4]
  DGI_0898: putative penicillin-binding, 1A family protein [K05366; EC 2.4.99.28, 3.4.16.4]
  DGI_1270: putative penicillin-binding, 1A family protein [K05366; EC 2.4.99.28, 3.4.16.4]
  DGI_1323: putative penicillin-binding, 1A family protein [K05366; EC 2.4.99.28, 3.4.16.4]
  DGI_2860: putative Penicillin-binding protein 1C [K05367; EC 2.4.99.28]
  DGI_0657: putative penicillin-binding protein 2 [K05515; EC 3.4.16.4]
  DGI_1010: putative serine-type D-Ala-D-Ala carboxypeptidase [K07258; EC 3.4.16.4]
  DGI_3151: putative D-alanyl-D-alaninecarboxypeptidase/D-alanyl-D-alanine-endopeptidase [K07259; EC 3.4.16.4, 3.4.21.-]

## Modules complete in this genome
  Lysine biosynthesis, DAP aminotransferase pathway, aspartate => lysine (M00527)
  Valine/isoleucine biosynthesis, pyruvate => valine / 2-oxobutanoate => isoleucine (M00019)
  Cysteine biosynthesis, serine => cysteine (M00021)
  Shikimate pathway, phosphoenolpyruvate + erythrose-4P => chorismate (M00022)
  Tryptophan biosynthesis, chorismate => tryptophan (M00023)
  C10-C20 isoprenoid biosynthesis, bacteria (M00364)
  Ornithine biosynthesis, glutamate => ornithine (M00028)
  Adenine ribonucleotide biosynthesis, IMP => ADP,ATP (M00049)
  Guanine ribonucleotide biosynthesis, IMP => GDP,GTP (M00050)
  Pyrimidine ribonucleotide biosynthesis, UMP => UDP/UTP,CDP/CTP (M00052)
  beta-Oxidation, acyl-CoA synthesis (M00086)
  CMP-KDO biosynthesis, ribulose-5P => CMP-KDO (M00063)
  ADP-LDmanHep biosynthesis, sedoheptulose-7P => ADP-LDmanHep (M00064)
  Citrate cycle, first carbon oxidation, oxaloacetate => 2-oxoglutarate (M00010)
  Glycolysis, core module involving three-carbon compounds (M00002)
  Pentose phosphate pathway (Pentose phosphate cycle) (M00004)
  PRPP biosynthesis, ribose-5P => PRPP (M00005)
  Pentose phosphate pathway, oxidative phase, glucose-6P => ribulose-5P (M00006)
  Glycolysis (Embden-Meyerhof pathway), glucose => pyruvate (M00001)
  NAD biosynthesis, aspartate => quinolinate => NAD (M00115)
  Pentose phosphate pathway, non-oxidative phase, fructose-6P => ribose-5P (M00007)
  Proline biosynthesis, glutamate => proline (M00015)
  C5 isoprenoid biosynthesis, non-mevalonate pathway (M00096)
  UDP-Glc biosynthesis, Glc => UDP-Glc (M00549)
  Glycine cleavage system (M00621)
  F-type ATPase, prokaryotes and chloroplasts (M00157)
  Phosphate acetyltransferase-acetate kinase pathway, acetyl-CoA => acetate (M00579)
  Leucine biosynthesis, 2-oxoisovalerate => 2-oxoisocaproate (M00432)
  Dissimilatory sulfate reduction, sulfate => H2S (M00596)
  Pyruvate oxidation, pyruvate => acetyl-CoA (M00307)
  Phosphatidylcholine (PC) biosynthesis, PE => PC (M00091)
  Phosphatidylethanolamine (PE) biosynthesis, PA => PS => PE (M00093)
  Nitrogen fixation, nitrogen => ammonia (M00175)
  Arginine biosynthesis, ornithine => arginine (M00844)
  Heme biosynthesis, archaea, siroheme => heme (M00847)
  dTDP-L-Rha biosynthesis, Glc-1P => dTDP-L-Rha (M00793)
  Lipoic acid biosynthesis, plants and bacteria, octanoyl-ACP => dihydrolipoyl-E2/H (M00881)
  Proline degradation, proline => glutamate (M00970)
  UDP-GlcNAc biosynthesis, prokaryotes, Fru-6P => UDP-GlcNAc (M00909)
  Thiamine biosynthesis, archaea, AIR (+ NAD+) => TMP/TPP (M00896)
  Thiamine salvage pathway, HMP/HET => TMP (M00899)
  Menaquinone biosynthesis, futalosine pathway (M00930)
  UDP-MurNAc biosynthesis, Fru-6P => UDP-MurNAc (M00995)
  GDP-L-Fuc biosynthesis, GDP-Man => GDP-L-Fuc (M01016)
  UDP-GalNAcA biosynthesis, UDP-GlcNAc => UDP-GalNAcA (M01036)
  UDP-GlcA/GalA biosynthesis, UDP-Glc => UDP-GlcA => UDP-GalA (M00999)
  UDP-Galf biosynthesis, UDP-Glc => UDP-Galf (M01004)
  GDP-Man biosynthesis, Fru-6P => GDP-Man (M01000)
